A KEGG organism pathway
Organism: Streptococcus agalactiae CJB111 (Prokaryotes > Bacteria > Bacilli > Streptococcus)
Derived from the reference map by orthology, which does not show that the pathway is active here.

[Reaction sequence 1]
1. 3-Phospho-D-glycerate => 3-Phosphonooxypyruvate. 3-Phospho-D-glycerate + NAD+ <=> 3-Phosphonooxypyruvate + NADH + H+ (R01513, EC 1.1.1.95). Catalysed by D-3-phosphoglycerate dehydrogenase / 2-oxoglutarate reductase: ID870_01865.
2. 3-Phosphonooxypyruvate => O-Phospho-L-serine. O-Phospho-L-serine + 2-Oxoglutarate <=> 3-Phosphonooxypyruvate + L-Glutamate (R04173, EC 2.6.1.52). Catalysed by phosphoserine aminotransferase: serC (ID870_01855).
3. O-Phospho-L-serine => L-Serine. O-Phospho-L-serine + H2O <=> L-Serine + Orthophosphate (R00582, EC 3.1.3.3). Catalysed by phosphoserine phosphatase: serB (ID870_06460).

[Reaction sequence 2 (genes listed for only part of it)]
1. D-Ribulose 5-phosphate + Formaldehyde => D-arabino-Hex-3-ulose 6-phosphate. Reaction R05338. No gene is listed for this step.
2. D-arabino-Hex-3-ulose 6-phosphate => D-Fructose 6-phosphate. Reaction R05339. No gene is listed for this step.
3. D-Fructose 6-phosphate => D-Fructose 1,6-bisphosphate. ATP + D-Fructose 6-phosphate <=> ADP + D-Fructose 1,6-bisphosphate (R00756, EC 2.7.1.11). Catalysed by 6-phosphofructokinase 1: pfkA (ID870_04720).
4. D-Fructose 1,6-bisphosphate <=> D-Glyceraldehyde 3-phosphate. D-Fructose 1,6-bisphosphate <=> Glycerone phosphate + D-Glyceraldehyde 3-phosphate (R01068, EC 4.1.2.13). Catalysed by fructose-bisphosphate aldolase, class II: ID870_08810.

[Further reactions]
- Glycine => L-Serine. 5,10-Methylenetetrahydrofolate + Glycine + H2O <=> Tetrahydrofolate + L-Serine (R00945, EC 2.1.2.1). Catalysed by glycine hydroxymethyltransferase: ID870_04010.
- 2-Phospho-D-glycerate <=> Phosphoenolpyruvate. 2-Phospho-D-glycerate <=> Phosphoenolpyruvate + H2O (R00658, EC 4.2.1.11). Catalysed by enolase 1/2/3: eno (ID870_06445).
- Phosphoenolpyruvate => Oxaloacetate. Orthophosphate + Oxaloacetate <=> H2O + Phosphoenolpyruvate + CO2 (R00345, EC 4.1.1.31). Catalysed by phosphoenolpyruvate carboxylase: ppc (ID870_05480).
- Acetate <=> Acetyl phosphate. ATP + Acetate <=> ADP + Acetyl phosphate (R00315, EC 2.7.2.1). Catalysed by acetate kinase: ID870_08565.
- Acetyl phosphate <=> Acetyl-CoA. Acetyl-CoA + Orthophosphate <=> CoA + Acetyl phosphate (R00230, EC 2.3.1.8). Catalysed by phosphate acetyltransferase: pta (ID870_03925).
- D-Fructose 1,6-bisphosphate => D-Fructose 6-phosphate. D-Fructose 1,6-bisphosphate + H2O <=> D-Fructose 6-phosphate + Orthophosphate (R00762, EC 3.1.3.11). Catalysed by fructose-1,6-bisphosphatase III: ID870_06690.
- L-Serine => 5,10-Methylenetetrahydromethanopterin. L-Serine + 5,6,7,8-Tetrahydromethanopterin <=> 5,10-Methylenetetrahydromethanopterin + Glycine + H2O (R09099, EC 2.1.2.1). Catalysed by glycine hydroxymethyltransferase: ID870_04010.
- 2-Phospho-D-glycerate <=> 3-Phospho-D-glycerate (R01518, EC 5.4.2.11). Catalysed by 2,3-bisphosphoglycerate-dependent phosphoglycerate mutase: ID870_05460.

The pathway described above: Methane metabolism - Streptococcus agalactiae CJB111
KEGG pathway sagj00680
Class: Metabolism > Energy metabolism

[Modules complete in this genome]
- Serine biosynthesis, glycerate-3P => serine (M00020)
